Purine metabolism in Parabacteroides distasonis ATCC 8503
Subsystem of Parabacteroides distasonis ATCC 8503 (medlocklab/iterative_pfba), a genome-scale metabolic model of Parabacteroides distasonis ATCC 8503. It holds 58 reactions and 38 genes.
The model file names no subsystems; reactions are grouped by the subsystem or pathway that their identifiers have in BiGG, VMH, KEGG or MetaCyc, so a group may be only a fragment of its pathway.

- H2O + Guanosine 3',5'-bis(diphosphate) -> PPi + GDP in the cytosol. guanosine-3',5'-bis(diphosphate) 3'-diphosphohydrolase (EC 3.1.7.2), encoded by 435591_._13_._peg_._2528.
- ATP + AMP + H+ <-> 2 ADP in the cytosol. ATP:AMP phosphotransferase (EC 2.7.4.3), encoded by 435591_._13_._peg_._1882.
- H2O + AMP <-> ribose-5-phosphate + Adenine in the cytosol. AMP phosphoribohydrolase (EC 3.2.2.4), encoded by 435591_._13_._peg_._1101.
- H2O + H+ + Adenine -> NH3 + HYXN in the cytosol. Adenine aminohydrolase (EC 3.5.4.2), encoded by 435591_._13_._peg_._2928.
- PRPP + HYXN -> PPi + H+ + IMP in the cytosol. IMP:diphosphate phospho-D-ribosyltransferase (EC 2.4.2.8), encoded by 435591_._13_._peg_._1883.
- GTP + L-Aspartate + IMP -> Phosphate + GDP + 2 H+ + Adenylosuccinate in the cytosol. IMP:L-aspartate ligase (GDP-forming) (EC 6.3.4.4), encoded by 435591_._13_._peg_._3739.
- Adenylosuccinate <-> AMP + Fumarate in the cytosol. N6-(1,2-dicarboxyethyl)AMP AMP-lyase (fumarate-forming) (EC 4.3.2.2), encoded by 435591_._13_._peg_._3681 or 435591_._13_._peg_._3681.
- SAICAR <-> H+ + Fumarate + AICAR in the cytosol. 1-(5'-Phosphoribosyl)-5-amino-4-(N-succinocarboxamide)-imidazole AMP-lyase (EC 4.3.2.2), encoded by 435591_._13_._peg_._3681 or 435591_._13_._peg_._3681.
- 10-Formyltetrahydrofolate + AICAR <-> Tetrahydrofolate + FAICAR in the cytosol. 10-Formyltetrahydrofolate:5'-phosphoribosyl-5-amino-4-imidazolecarboxamide formyltransferase (EC 2.1.2.3), encoded by 435591_._13_._peg_._1868 and 435591_._13_._peg_._1868.
- 10-Formyltetrahydrofolate + GAR <-> H+ + Tetrahydrofolate + N-Formyl-GAR in the cytosol. 10-Formyltetrahydrofolate:5'-phosphoribosylglycinamide formyltransferase (EC 2.1.2.2), encoded by 435591_._13_._peg_._2794 or 435591_._13_._peg_._2794.
- H2O + ATP + L-Glutamine + N-Formyl-GAR -> ADP + Phosphate + L-Glutamate + H+ + 5'-Phosphoribosylformylglycinamidine in the cytosol. 5'-Phosphoribosylformylglycinamide:L-glutamine amido-ligase (ADP-forming) (EC 6.3.5.3), encoded by 435591_._13_._peg_._2508 and 435591_._13_._peg_._2508.
- ATP + 5'-Phosphoribosylformylglycinamidine <-> ADP + Phosphate + H+ + AIR in the cytosol. 2-(Formamido)-N1-(5-phosphoribosyl)acetamidine cyclo-ligase (ADP-forming) (EC 6.3.3.1), encoded by 435591_._13_._peg_._2086 or 435591_._13_._peg_._2086.
- H2O + IMP <-> FAICAR in the cytosol. IMP 1,2-hydrolase (decyclizing) (EC 2.1.2.3, 3.5.4.10), encoded by 435591_._13_._peg_._1868 and 435591_._13_._peg_._1868.
- H2O + IMP -> Phosphate + Inosine in the cytosol. Inosine 5'-monophosphate phosphohydrolase (EC 3.1.3.5, 3.1.3.99), encoded by 435591_._13_._peg_._1424 or 435591_._13_._peg_._1782.
- Phosphate + Inosine <-> HYXN + Ribose 1-phosphate in the cytosol. inosine:phosphate alpha-D-ribosyltransferase (EC 2.4.2.1, 2.4.2.15), encoded by 435591_._13_._peg_._1075 or 435591_._13_._peg_._2102.
- H2O + Inosine <-> D-Ribose + HYXN in the cytosol. Inosine ribohydrolase (EC 3.2.2.1, 3.2.2.2, 3.2.2.8), encoded by 435591_._13_._peg_._1646.
- H2O + Adenosine <-> D-Ribose + Adenine in the cytosol. Adenosine ribohydrolase (EC 3.2.2.1, 3.2.2.7, 3.2.2.8), encoded by 435591_._13_._peg_._1646 or 435591_._13_._peg_._2745.
- H2O + Xanthosine <-> D-Ribose + XAN in the cytosol. Xanthosine ribohydrolase (EC 3.2.2.1, 3.2.2.8), encoded by 435591_._13_._peg_._1646.
- H2O + Guanosine <-> D-Ribose + Guanine in the cytosol. Guanosine ribohydrolase (EC 3.2.2.1, 3.2.2.8), encoded by 435591_._13_._peg_._1646.
- Phosphate + Guanosine <-> Guanine + Ribose 1-phosphate in the cytosol. guanosine:phosphate alpha-D-ribosyltransferase (EC 2.4.2.1, 2.4.2.15), encoded by 435591_._13_._peg_._1075 or 435591_._13_._peg_._2102.
- PRPP + Guanine -> PPi + H+ + GMP in the cytosol. GMP:diphosphate 5-phospho-alpha-D-ribosyltransferase (EC 2.4.2.22, 2.4.2.7, 2.4.2.8), encoded by 435591_._13_._peg_._1883.
- H2O + GMP -> Phosphate + Guanosine in the cytosol. Guanosine 5'-monophosphate phosphohydrolase (EC 3.1.3.5), encoded by 435591_._13_._peg_._1424 or 435591_._13_._peg_._1782.
- ATP + H+ + GMP <-> ADP + GDP in the cytosol. ATP:GMP phosphotransferase (EC 2.7.4.8), encoded by 435591_._13_._peg_._149 or 435591_._13_._peg_._149.
- Phosphate + Deoxyguanosine <-> Guanine + deoxyribose-1-phosphate in the cytosol. Deoxyguanosine:orthophosphate ribosyltransferase (EC 2.4.2.1, 2.4.2.4), encoded by 435591_._13_._peg_._1075 or 435591_._13_._peg_._2102.
- H2O + H+ + Guanine -> NH3 + XAN in the cytosol. Guanine aminohydrolase (EC 3.5.4.3), encoded by 435591_._13_._peg_._1112.
- PRPP + XAN -> PPi + H+ + XMP in the cytosol. XMP:pyrophosphate phosphoribosyltransferase (EC 2.4.2.22, 2.4.2.8), encoded by 435591_._13_._peg_._1883 or 435591_._13_._peg_._1486.
- H2O + XMP -> Phosphate + Xanthosine in the cytosol. Xanthosine 5'-phosphate phosphohydrolase (EC 3.1.3.5), encoded by 435591_._13_._peg_._1424 or 435591_._13_._peg_._1782.
- Phosphate + Xanthosine <-> XAN + Ribose 1-phosphate in the cytosol. Xanthosine:orthophosphate ribosyltransferase (EC 2.4.2.-, 2.4.2.1), encoded by 435591_._13_._peg_._1075 or 435591_._13_._peg_._2102.
- Phosphate + Adenosine <-> Adenine + Ribose 1-phosphate in the cytosol. Adenosine:phosphate alpha-D-ribosyltransferase (EC 2.4.2.1), encoded by 435591_._13_._peg_._1075 or 435591_._13_._peg_._2102.
- Phosphate + Deoxyadenosine <-> Adenine + deoxyribose-1-phosphate in the cytosol. Deoxyadenosine:orthophosphate ribosyltransferase (EC 2.4.2.1), encoded by 435591_._13_._peg_._1075 or 435591_._13_._peg_._2102.
- Phosphate + Deoxyinosine <-> HYXN + deoxyribose-1-phosphate in the cytosol. Deoxyinosine:orthophosphate ribosyltransferase (EC 2.4.2.1, 2.4.2.4), encoded by 435591_._13_._peg_._1075 or 435591_._13_._peg_._2102.
- H2O + NAD + IMP <-> NADH + H+ + XMP in the cytosol. IMP:NAD+ oxidoreductase (EC 1.1.1.205), encoded by 435591_._13_._peg_._2378 or 435591_._13_._peg_._85.
- H2O + dGMP -> Phosphate + Deoxyguanosine in the cytosol. 2'-Deoxyguanosine 5'-monophosphate phosphohydrolase (EC 3.1.3.5), encoded by 435591_._13_._peg_._1424 or 435591_._13_._peg_._1782.
- H2O + dGTP <-> Deoxyguanosine + Triphosphate in the cytosol. dGTP triphosphohydrolase (EC 3.1.5.1), encoded by 435591_._13_._peg_._3338.
- GTP + trdrd -> H2O + dGTP + trdox in the cytosol. 2'-Deoxyguanosine 5'-triphosphate:oxydized-thioredoxin 2'-oxidoreductase (EC 1.17.4.2), encoded by 435591_._13_._peg_._3368.
- ATP + dGDP <-> ADP + dGTP in the cytosol. ATP:dGDP phosphotransferase (EC 2.7.4.6), encoded by 435591_._13_._peg_._1562.
- H2O + L-Glutamine + PRPP -> PPi + L-Glutamate + H+ + 5-Phosphoribosylamine in the cytosol. 5-phosphoribosylamine:diphosphate phospho-alpha-D-ribosyltransferase (glutamate-amidating) (EC 2.4.2.14), encoded by 435591_._13_._peg_._305 or 435591_._13_._peg_._563 or 435591_._13_._peg_._574.
- ATP + Glycine + 5-Phosphoribosylamine -> ADP + Phosphate + H+ + GAR in the cytosol. 5-Phospho-D-ribosylamine:glycine ligase (ADP-forming) (EC 6.3.4.13), encoded by 435591_._13_._peg_._3055.
- ATP + GDP <-> ADP + GTP in the cytosol. ATP:GDP phosphotransferase (EC 2.7.4.6), encoded by 435591_._13_._peg_._1562.
- H2O + AMP -> Phosphate + Adenosine in the cytosol. Adenosine 5'-monophosphate phosphohydrolase (EC 3.1.3.5), encoded by 435591_._13_._peg_._1424 or 435591_._13_._peg_._1782.
- ATP + Adenosine <-> ADP + AMP + H+ in the cytosol. ATP:adenosine 5'-phosphotransferase (EC 2.7.1.20, 2.7.1.74), encoded by 435591_._13_._peg_._1844.
- ATP + H+ + dGMP <-> ADP + dGDP in the cytosol. ATP:(d)GMP phosphotransferase (EC 2.7.4.12, 2.7.4.8), encoded by 435591_._13_._peg_._149 or 435591_._13_._peg_._149.
- ATP + L-Aspartate + 5'-Phosphoribosyl-4-carboxy-5-aminoimidazole -> ADP + Phosphate + H+ + SAICAR in the cytosol. 1-(5-Phosphoribosyl)-5-amino-4-carboxyimidazole:L-aspartate ligase (ADP-forming) (EC 6.3.2.6), encoded by 435591_._13_._peg_._1973 or 435591_._13_._peg_._2086.
- ATP + IDP <-> ADP + ITP in the cytosol. ATP:IDP phosphotransferase (EC 2.7.4.6), encoded by 435591_._13_._peg_._1562.
- H2O + Ureidoglycine <-> NH3 + Ureidoglycolate in the cytosol. Ureidoglycine aminohydrolase (EC 3.5.3.-, 3.5.3.26), encoded by 435591_._13_._peg_._1160.
- ATP + Sulfate <-> PPi + APS in the cytosol. ATP:sulfate adenylyltransferase (EC 2.7.7.4), encoded by 435591_._13_._peg_._775 or 435591_._13_._peg_._776.
- ATP + APS <-> ADP + 3-phosphoadenylylsulfate + H+ in the cytosol. ATP:adenylylsulfate 3'-phosphotransferase (EC 2.7.1.25), encoded by 435591_._13_._peg_._774.
- ATP + GTP <-> AMP + 2 H+ + Guanosine 5'-triphosphate,3'-diphosphate in the cytosol. ATP:GTP 3'-diphosphotransferase (EC 2.7.6.5), encoded by 435591_._13_._peg_._2035 or 435591_._13_._peg_._2528.
- H2O + 2 H+ + Urea -> CO2 + 2 NH3 in the cytosol. Urea amidohydrolase (EC 3.5.1.5), encoded by 435591_._13_._peg_._1159.
- ATP + H+ + dAMP <-> ADP + dADP in the cytosol. ATP:dAMP phosphotransferase (EC 2.7.4.11, 2.7.4.3), encoded by 435591_._13_._peg_._1882.
- ATP + dADP <-> ADP + dATP in the cytosol. ATP:dADP phosphotransferase (EC 2.7.4.6), encoded by 435591_._13_._peg_._1562.
- H2O + 2',3'-Cyclic AMP -> H+ + 3'-AMP in the cytosol. 2',3'-Cyclic AMP 3'-nucleotidohydrolase (EC 3.1.4.16), encoded by 435591_._13_._peg_._1424 or 435591_._13_._peg_._1782.
- H2O + 2',3'-Cyclic GMP -> H+ + Gp in the cytosol. 2',3'-Cyclic GMP 3'-nucleotidohydrolase (EC 3.1.4.16), encoded by 435591_._13_._peg_._1424 or 435591_._13_._peg_._1782.
- H2O + dAMP -> Phosphate + Deoxyadenosine in the cytosol. 2'-Deoxyadenosine 5'-monophosphate phosphohydrolase (EC 3.1.3.5), encoded by 435591_._13_._peg_._1424 or 435591_._13_._peg_._1782.
- H2O + 5-Hydroxyisourate -> H+ + 5-Hydroxy-2-oxo-4-ureido-2,5-dihydro-1H-imidazole-5-carboxylate in the cytosol. 5-Hydroxyisourate amidohydrolase (EC 3.5.2.17), encoded by 435591_._13_._peg_._1284.
- 5-Hydroxy-2-oxo-4-ureido-2,5-dihydro-1H-imidazole-5-carboxylate -> CO2 + (R)-Allantoin in the cytosol. rxn04457, no gene assigned.
- ATP + trdrd -> H2O + dATP + trdox in the cytosol. 2'-Deoxyadenosine 5'-triphosphate:oxydized-thioredoxin 2'-oxidoreductase (EC 1.17.4.2), encoded by 435591_._13_._peg_._3368.
- H2O + 2 H+ + 5-Ureido-4-imidazole carboxylate <-> CO2 + NH3 + 5-Amino-4-imidazole carboxylate in the cytosol. rxn03323 (EC 3.5.3.-), encoded by 435591_._13_._peg_._1160.